One subsystem of Path2Models BMID000000140395, a genome-scale metabolic model of Xylanimonas cellulosilytica (strain DSM 15894 / CECT 5975 / LMG 20990 / XIL07): 27 reactions and 72 genes.
The model assigns no subsystems; reactions are grouped by the KEGG pathway of their KEGG reaction, so a group may be only a fragment of its pathway. Arrows are two-way because the pipeline did not curate directions.

1. D-fructose-1,6-bisphosphate D-glyceraldehyde-3-phosphate-lyase (glycerone-phosphate-forming), EC 4.1.2.13
   D-fructofuranose 1,6-bisphosphate(4-) <=> D-glyceraldehyde 3-phosphate + glycerone phosphate  (intracellular)
   Genes: Xcel_0078 or Xcel_3142 or MetaCyc_GHA2_81_MONOMER or MetaCyc_GHA2_2194_MONOMER or MetaCyc_GHA2_2202_MONOMER or MetaCyc_GHA2_3201_MONOMER

2. ATP:glycerone phosphotransferase, EC 2.7.1.29
   H(+) + ADP + glycerone phosphate <=> ATP + glycerone  (intracellular)
   Genes: Xcel_0080 or Xcel_0081 or Xcel_1154 or Xcel_1155 or MetaCyc_GHA2_83_MONOMER or MetaCyc_GHA2_1181_MONOMER or MetaCyc_GHA2_84_MONOMER or MetaCyc_GHA2_1180_MONOMER

3. ATP:D-fructose-6-phosphate 1-phosphotransferase, EC 2.7.1.11
   H(+) + D-fructofuranose 1,6-bisphosphate(4-) + ADP <=> ATP + beta-D-fructofuranose 6-phosphate(2-)  (intracellular)
   Genes: Xcel_1514 or MetaCyc_GHA2_2036_MONOMER or MetaCyc_GHA2_1545_MONOMER

4. D-Fructose-1,6-bisphosphate 1-phosphohydrolase, EC 3.1.3.11
   H2O + D-fructofuranose 1,6-bisphosphate(4-) <=> beta-D-fructofuranose 6-phosphate(2-) + phosphate  (intracellular)
   Genes: Xcel_1514

5. (S)-malate:NAD+ oxidoreductase, EC 1.1.1.299, 1.1.1.37, 1.1.1.38
   H(+) + NADH(2-) + oxaloacetate <=> NAD(+) + (S)-malate  (intracellular)
   Genes: Xcel_0743 or MetaCyc_GHA2_704_MONOMER or MetaCyc_GHA2_760_MONOMER or MetaCyc_GHA2_1936_MONOMER

6. 3-Phospho-D-glycerate:NAD+ 2-oxidoreductase, EC 1.1.1.95
   H(+) + NADH(2-) + 3-phospho-hydroxypyruvate <=> 3-phospho-D-glycerate + NAD(+)  (intracellular)
   Genes: Xcel_1261 or MetaCyc_GHA2_1287_MONOMER

7. 2-Phospho-D-glycerate 2,3-phosphomutase, EC 5.4.2.1, 5.4.2.4
   3-phospho-D-glycerate <=> 2-phospho-D-glycerate  (intracellular)
   Genes: Xcel_0116 or Xcel_0155 or Xcel_2083 or Xcel_2249 or Xcel_2433 or Xcel_2972 or MetaCyc_GHA2_119_MONOMER or MetaCyc_GHA2_158_MONOMER or MetaCyc_GHA2_454_MONOMER or MetaCyc_GHA2_2121_MONOMER or MetaCyc_GHA2_2292_MONOMER or MetaCyc_GHA2_2482_MONOMER or MetaCyc_GHA2_3026_MONOMER

8. 2-phospho-D-glycerate hydro-lyase (phosphoenolpyruvate-forming), EC 4.2.1.11
   H2O + phosphoenolpyruvate <=> 2-phospho-D-glycerate  (intracellular)
   Genes: Xcel_2682 or MetaCyc_GHA2_2732_MONOMER

9. methanol:NAD+ oxidoreductase, EC 1.1.1.244
   H(+) + NADH(2-) + formaldehyde <=> methanol + NAD(+)  (intracellular)
   Genes: Xcel_3312

10. Methanol:oxygen oxidereductase, EC 1.1.3.13
   hydrogen peroxide + formaldehyde <=> methanol + dioxygen  (intracellular)
   Genes: Xcel_3312

11. methanol:ferricytochrome-c oxidoreductase, EC 1.1.2.7
   2 H(+) + 2 ferrocytochrome c + formaldehyde <=> methanol + 2 ferricytochrome c  (intracellular)
   Genes: Xcel_3312

12. 3-Phosphoserine:2-oxoglutarate aminotransferase, EC 2.6.1.52
   2-oxoglutarate + O-phospho-L-serine <=> 3-phospho-hydroxypyruvate + L-glutamate  (intracellular)
   Genes: Xcel_2846 or MetaCyc_GHA2_2899_MONOMER

13. L-glutamate:coenzyme F420-0 ligase (GDP-forming), EC 6.3.2.31
   H(+) + F420-0(2-) + GTP + L-glutamate <=> H(+) + coenzyme F420-1(3-) + GDP(2-) + phosphate  (intracellular)
   Genes: Xcel_1131

14. L-glutamate:coenzyme F420-1 ligase (GDP-forming), EC 6.3.2.34
   H(+) + coenzyme F420-1(3-) + GTP + L-glutamate <=> H(+) + GDP(2-) + coenzyme gamma-F420-2(4-) + phosphate  (intracellular)
   Genes: Xcel_1131

15. Hydrogen:Coenzyme F420 oxidoreductase, EC 1.12.98.1
   H(+) + reduced coenzyme F420 <=> H(+) + coenzyme gamma-F420-2(4-) + H2  (intracellular)
   Genes: MetaCyc_GHA2_2945_MONOMER

16. O-phospho-L-serine phosphohydrolase, EC 3.1.3.2, 3.1.3.26, 3.1.3.3, 3.1.3.8
   H2O + O-phospho-L-serine <=> L-serine + phosphate  (intracellular)
   Genes: Xcel_1419 or MetaCyc_GHA2_1448_MONOMER

17. 5,10-Methylenetetrahydrofolate:glycine hydroxymethyltransferase, EC 2.1.2.1
   (6R)-5,10-methylenetetrahydrofolate + H2O + glycine <=> L-serine + (6S)-5,6,7,8-tetrahydrofolate  (intracellular)
   Genes: Xcel_0754 or Xcel_0045 or MetaCyc_GHA2_771_MONOMER

18. 5,10-methylenetetrahydromethanopterin:glycine hydroxymethyltransferase, EC 2.1.2.-, 2.1.2.1
   H2O + glycine + 5,10-methylenetetrahydromethanopterin(3-) <=> L-serine + 5,6,7,8-tetrahydromethanopterin(3-)  (intracellular)
   Genes: Xcel_0754

19. L-Serine:glyoxylate aminotransferase, EC 2.6.1.45
   L-serine + glyoxylate <=> glycine + 3-hydroxypyruvate  (intracellular)
   Genes: Xcel_0754

20. acetyl-CoA:phosphate acetyltransferase, EC 2.3.1.8
   CoA + acetyl phosphate(2-) <=> acetyl-CoA(4-) + phosphate  (intracellular)
   Genes: Xcel_0693 or MetaCyc_GHA2_710_MONOMER

21. Acetate:CoA ligase (AMP-forming), EC 6.2.1.1
   diphosphate(3-) + AMP + acetyl-CoA(4-) <=> CoA + acetate + ATP  (intracellular)
   Genes: Xcel_0318 or MetaCyc_GHA2_328_MONOMER

22. ATP:acetate phosphotransferase, EC 2.7.2.1, 2.7.2.15
   acetyl phosphate(2-) + ADP <=> acetate + ATP  (intracellular)
   Genes: Xcel_0692 or MetaCyc_GHA2_709_MONOMER

23. pyruvate:ferredoxin 2-oxidoreductase (CoA-acetylating), EC 1.2.7.-, 1.2.7.1
   H(+) + CO(2) + reduced ferredoxin + acetyl-CoA(4-) <=> CoA + oxidized ferredoxin + pyruvate  (intracellular)
   Genes: Xcel_1007 or Xcel_1076 or Xcel_1895 or Xcel_2097 or Xcel_2098 or Xcel_2099 or Xcel_2132 or Xcel_2352 or Xcel_3221 or Xcel_3222 or Xcel_3223

24. ATP:pyruvate,water phosphotransferase, EC 2.7.9.2
   H2O + pyruvate + ATP <=> 2 H(+) + AMP + phosphoenolpyruvate + phosphate  (intracellular)
   Genes: Xcel_2432 or Xcel_1505 or MetaCyc_GHA2_2481_MONOMER

25. phosphate:oxaloacetate carboxy-lyase (adding phosphate;phosphoenolpyruvate-forming), EC 4.1.1.31
   H(+) + oxaloacetate + phosphate <=> CO(2) + H2O + phosphoenolpyruvate  (intracellular)
   Genes: Xcel_3285 or Xcel_0386

26. (2S)-lactyl-2-diphospho-5'-guanosine:7,8-didemethyl-8-hydroxy-5-deazariboflavin lactylphosphotransferase, EC 2.7.8.28
   H(+) + GMP(3-) + F420-0(2-) <=> 7,8-didemethyl-8-hydroxy-5-deazariboflavin + L-lactyl-2-diphospho-5'-guanosine  (intracellular)
   Genes: Xcel_3009

27. GTP:2-phospho-L-lactate guanylyltransferase, EC 2.7.7.68
   H(+) + (2S)-2-phospholactate + GTP <=> diphosphate(3-) + L-lactyl-2-diphospho-5'-guanosine  (intracellular)
   Genes: Xcel_3010

Subsystem: Methane metabolism